modelPP_COL (edkerk/pcSecYeastSpecies): Transport (part 28 of 31)
Organism: Komagataella phaffii GS115
6211 reactions and 186 genes.
The model file names no subsystems; reactions are grouped by the subsystem or pathway that their identifiers have in BiGG, VMH, KEGG or MetaCyc, so a group may be only a fragment of its pathway.

- PAS_chr4_0606_folding [endoplasmic reticulum membrane] + PAS_chr1-3_0057_folding [cytoplasm] + PAS_chr1-4_0231_folding [cytoplasm] + AT250_GQ_6804378_folding [endoplasmic reticulum membrane] + PAS_chr3_1229_folding [vacuole] + PAS_chr2-1_0644_folding [cell envelope] => sec_Sec13p_Sec31p_Sec16p_Sed4p_Sec5p_Sec17p_complex [endoplasmic reticulum membrane]. sec_Sec13p_Sec31p_Sec16p_Sed4p_Sec5p_Sec17p_complex_formation, no gene assigned.
- 27 H2O [cytoplasm] + 27 ATP [cytoplasm] + PAS_chr2-1_0699_translocate_3 [cytoplasm] => 27 H+ [cytoplasm] + 27 Phosphate [cytoplasm] + 27 ADP [cytoplasm] + PAS_chr2-1_0699 [endoplasmic reticulum]. PAS_chr2-1_0699_Post_translation_PSTA_sec_BIP_NEFS_complex, no gene assigned.
- H2O [cytoplasm] + PAS_chr2-1_0699_translocate_3 [cytoplasm] => PAS_chr2-1_0699 [endoplasmic reticulum] + PAS_chr2-1_0699_sp [endoplasmic reticulum]. PAS_chr2-1_0699_Signal peptidase, no gene assigned.
- PAS_chr2-1_0699_sp [endoplasmic reticulum] => PAS_chr2-1_0699_sp [cytoplasm]. PAS_chr2-1_0699_export sp to cytosol, no gene assigned.
- 8 Ubiquitin_for_Transfer [cytoplasm] + PAS_chr2-1_0699_M9_misf_G5 [endoplasmic reticulum] => 8 Ubiquitin [cytoplasm] + PAS_chr2-1_0699_M9_misf_G6 [cytoplasm]. PAS chr2-1 0699 M9 ERADM sec Sbh1p Sss1p Ssh1p Cdc48p Ubx2p Ufd1p Npl4p complex, no gene assigned.
- PAS_chr2-1_0699_M9_misf_G6 [cytoplasm] => 8 N-Acetyl-D-glucosamine 1-phosphate [cytoplasm] + 28 D-Mannose [endoplasmic reticulum] + PAS_chr2-1_0699_misfolding [cytoplasm]. PAS chr2-1 0699 M9 ERAD sec Dsk2p Rad23p Png1p Uba1p complex, no gene assigned.
- PAS_chr2-1_0699_M8_COP_coated [endoplasmic reticulum] => PAS_chr2-1_0699_M8_COP_coated [cytoplasm]. PAS_chr2-1_0699_M8_COPII_common_ERGLA_Sec12p_Sar1p_Sec23p_Sec24p_Erv29p COPII formation, no gene assigned.
- H2O [cytoplasm] + GTP [cytoplasm] + PAS_chr2-1_0699_M8_COP_coated [cytoplasm] => H+ [cytoplasm] + Phosphate [cytoplasm] + GDP [cytoplasm] + PAS_chr2-1_0699_M8 [Golgi]. PAS_chr2-1_0699_M8_COPII_common_ERGLA_Ypt1p_Uso1p_bug1p_Bet3p_Bet5p_Trs20p_Trs23p_Trs31p_Trs33p COPII fusion, no gene assigned.
- 2 H2O [cytoplasm] + 2 GTP [cytoplasm] + PAS_chr2-1_0699_M8_GNG_G4_mature [Golgi] => 2 H+ [cytoplasm] + 2 Phosphate [cytoplasm] + 2 GDP [cytoplasm] + PAS_chr2-1_0699_M8_GNG_G4_mature_COPI_G1 [cytoplasm]. PAS chr2-1 0699 M8 GNG G4 mature GLER COPI formation Arf1p Gea2p Rer1p Erd2p Cop1p Sec26p Sec27p Sec21p Ret2p Sec28p Ret3p, no gene assigned.
- PAS_chr2-1_0699_M8_GNG_G4_mature_COPI_G1 [cytoplasm] => PAS_chr2-1_0699_mature [endoplasmic reticulum]. PAS chr2-1 0699 M8 GNG G4 mature GLER COPI uncoating and fission Rer1p Ret2p Cop1p Sec27p Sec21p Bet1p, no gene assigned.
- PAS_chr2-1_0699_mature [endoplasmic reticulum] => PAS_chr2-1_0699_folding [endoplasmic reticulum membrane]. PAS_chr2-1_0699_M8_GNG_G4_mature_GLER3_final demand, no gene assigned.
- 11 H2O [cytoplasm] + 11 ATP [cytoplasm] + PAS_chr2-1_0772_translocate_3 [cytoplasm] => 11 H+ [cytoplasm] + 11 Phosphate [cytoplasm] + 11 ADP [cytoplasm] + PAS_chr2-1_0772 [endoplasmic reticulum]. PAS_chr2-1_0772_Post_translation_PSTA_sec_BIP_NEFS_complex, no gene assigned.
- H2O [cytoplasm] + PAS_chr2-1_0772_translocate_3 [cytoplasm] => PAS_chr2-1_0772 [endoplasmic reticulum] + PAS_chr2-1_0772_sp [endoplasmic reticulum]. PAS_chr2-1_0772_Signal peptidase, no gene assigned.
- PAS_chr2-1_0772_sp [endoplasmic reticulum] => PAS_chr2-1_0772_sp [cytoplasm]. PAS_chr2-1_0772_export sp to cytosol, no gene assigned.
- 8 Ubiquitin_for_Transfer [cytoplasm] + PAS_chr2-1_0772_M9_misf_G5 [endoplasmic reticulum] => 8 Ubiquitin [cytoplasm] + PAS_chr2-1_0772_M9_misf_G6 [cytoplasm]. PAS chr2-1 0772 M9 ERADM sec Sbh1p Sss1p Ssh1p Cdc48p Ubx2p Ufd1p Npl4p complex, no gene assigned.
- PAS_chr2-1_0772_M9_misf_G6 [cytoplasm] => 2 N-Acetyl-D-glucosamine 1-phosphate [cytoplasm] + 7 D-Mannose [endoplasmic reticulum] + PAS_chr2-1_0772_misfolding [cytoplasm]. PAS chr2-1 0772 M9 ERAD sec Dsk2p Rad23p Png1p Uba1p complex, no gene assigned.
- PAS_chr2-1_0772_M8_COP_coated [endoplasmic reticulum] => PAS_chr2-1_0772_M8_COP_coated [cytoplasm]. PAS_chr2-1_0772_M8_COPII_common_ERGLA_Sec12p_Sar1p_Sec23p_Sec24p_Erv29p COPII formation, no gene assigned.
- H2O [cytoplasm] + GTP [cytoplasm] + PAS_chr2-1_0772_M8_COP_coated [cytoplasm] => H+ [cytoplasm] + Phosphate [cytoplasm] + GDP [cytoplasm] + PAS_chr2-1_0772_M8 [Golgi]. PAS_chr2-1_0772_M8_COPII_common_ERGLA_Ypt1p_Uso1p_bug1p_Bet3p_Bet5p_Trs20p_Trs23p_Trs31p_Trs33p COPII fusion, no gene assigned.
- 2 H2O [cytoplasm] + 2 GTP [cytoplasm] + PAS_chr2-1_0772_M8_GNG_G4_mature [Golgi] => 2 H+ [cytoplasm] + 2 Phosphate [cytoplasm] + 2 GDP [cytoplasm] + PAS_chr2-1_0772_M8_GNG_G4_mature_COPI_G1 [cytoplasm]. PAS chr2-1 0772 M8 GNG G4 mature GLER COPI formation Arf1p Gea2p Rer1p Erd2p Cop1p Sec26p Sec27p Sec21p Ret2p Sec28p Ret3p, no gene assigned.
- PAS_chr2-1_0772_M8_GNG_G4_mature_COPI_G1 [cytoplasm] => PAS_chr2-1_0772_mature [endoplasmic reticulum]. PAS chr2-1 0772 M8 GNG G4 mature GLER COPI uncoating and fission Rer1p Ret2p Cop1p Sec27p Sec21p Bet1p, no gene assigned.
- PAS_chr2-1_0772_mature [endoplasmic reticulum] => PAS_chr2-1_0772_folding [endoplasmic reticulum membrane]. PAS_chr2-1_0772_M8_GNG_G4_mature_GLER3_final demand, no gene assigned.
- PAS_chr4_0103_folding [endoplasmic reticulum membrane] + PAS_chr2-1_0772_folding [endoplasmic reticulum membrane] => sec_MPOLI_complex [Golgi membrane]. sec_MPOLI_complex_formation, no gene assigned.
- 5 H2O [cytoplasm] + 5 ATP [cytoplasm] + PAS_chr2-2_0087_translocate_3 [cytoplasm] => 5 H+ [cytoplasm] + 5 Phosphate [cytoplasm] + 5 ADP [cytoplasm] + PAS_chr2-2_0087 [endoplasmic reticulum]. PAS_chr2-2_0087_Post_translation_PSTA_sec_BIP_NEFS_complex, no gene assigned.
- H2O [cytoplasm] + PAS_chr2-2_0087_translocate_3 [cytoplasm] => PAS_chr2-2_0087 [endoplasmic reticulum] + PAS_chr2-2_0087_sp [endoplasmic reticulum]. PAS_chr2-2_0087_Signal peptidase, no gene assigned.
- PAS_chr2-2_0087_sp [endoplasmic reticulum] => PAS_chr2-2_0087_sp [cytoplasm]. PAS_chr2-2_0087_export sp to cytosol, no gene assigned.
- 8 Ubiquitin_for_Transfer [cytoplasm] + PAS_chr2-2_0087_misf_G5 [endoplasmic reticulum] => 8 Ubiquitin [cytoplasm] + PAS_chr2-2_0087_misf_G6 [cytoplasm]. PAS_chr2-2_0087_Survaliancecplx formation of misfoled protein_Yos9p_Hrd1p_Hrd3p, no gene assigned.
- PAS_chr2-2_0087_COP_coated [endoplasmic reticulum] => PAS_chr2-2_0087_COP_coated [cytoplasm]. PAS_chr2-2_0087_COPII_common_ERGLA_Sec12p_Sar1p_Sec23p_Sec24p_Erv29p COPII formation, no gene assigned.
- H2O [cytoplasm] + GTP [cytoplasm] + PAS_chr2-2_0087_COP_coated [cytoplasm] => H+ [cytoplasm] + Phosphate [cytoplasm] + GDP [cytoplasm] + PAS_chr2-2_0087 [Golgi]. PAS_chr2-2_0087_COPII_common_ERGLA_Ypt1p_Uso1p_Bet3p_Bet5p_Trs20p_Trs23p_Trs31p_Trs33p COPII fusion, no gene assigned.
- 9 H2O [cytoplasm] + 9 ATP [cytoplasm] + PAS_chr2-2_0114_translocate_3 [cytoplasm] => 9 H+ [cytoplasm] + 9 Phosphate [cytoplasm] + 9 ADP [cytoplasm] + PAS_chr2-2_0114 [endoplasmic reticulum]. PAS_chr2-2_0114_Post_translation_PSTA_sec_BIP_NEFS_complex, no gene assigned.
- H2O [cytoplasm] + PAS_chr2-2_0114_translocate_3 [cytoplasm] => PAS_chr2-2_0114 [endoplasmic reticulum] + PAS_chr2-2_0114_sp [endoplasmic reticulum]. PAS_chr2-2_0114_Signal peptidase, no gene assigned.
- PAS_chr2-2_0114_sp [endoplasmic reticulum] => PAS_chr2-2_0114_sp [cytoplasm]. PAS_chr2-2_0114_export sp to cytosol, no gene assigned.
- 8 Ubiquitin_for_Transfer [cytoplasm] + PAS_chr2-2_0114_misf_G5 [endoplasmic reticulum] => 8 Ubiquitin [cytoplasm] + PAS_chr2-2_0114_misf_G6 [cytoplasm]. PAS_chr2-2_0114_ERADM_sec_Sbh1p_Sss1p_Ssh1p_Cdc48p_Ubx2p_Ufd1p_Npl4p_complex, no gene assigned.
- PAS_chr2-2_0114_COP_coated [endoplasmic reticulum] => PAS_chr2-2_0114_COP_coated [cytoplasm]. PAS_chr2-2_0114_COPII_common_ERGLA_Sec12p_Sar1p_Sec23p_Sec24p_Erv29p COPII formation, no gene assigned.
- H2O [cytoplasm] + GTP [cytoplasm] + PAS_chr2-2_0114_COP_coated [cytoplasm] => H+ [cytoplasm] + Phosphate [cytoplasm] + GDP [cytoplasm] + PAS_chr2-2_0114 [Golgi]. PAS_chr2-2_0114_COPII_common_ERGLA_Ypt1p_Uso1p_bug1p_Bet3p_Bet5p_Trs20p_Trs23p_Trs31p_Trs33p COPII fusion, no gene assigned.
- 2 H2O [cytoplasm] + 2 GTP [cytoplasm] + PAS_chr2-2_0114_mature [Golgi] => 2 H+ [cytoplasm] + 2 Phosphate [cytoplasm] + 2 GDP [cytoplasm] + PAS_chr2-2_0114_mature_COPI_G1 [cytoplasm]. PAS chr2-2 0114 mature GLER COPI formation Arf1p Gea2p Rer1p Erd2p Cop1p Sec26p Sec27p Sec21p Ret2p Sec28p Ret3p, no gene assigned.
- PAS_chr2-2_0114_mature_COPI_G1 [cytoplasm] => PAS_chr2-2_0114_mature [endoplasmic reticulum]. PAS chr2-2 0114 mature GLER COPI uncoating and fission Rer1p Ret2p Cop1p Sec27p Sec21p Bet1p, no gene assigned.
- PAS_chr2-2_0114_mature [endoplasmic reticulum] => PAS_chr2-2_0114_folding [endoplasmic reticulum membrane]. PAS_chr2-2_0114_mature_GLER3_final demand, no gene assigned.
- 4 H2O [cytoplasm] + 4 ATP [cytoplasm] + PAS_chr2-2_0180_translocate_3 [cytoplasm] => 4 H+ [cytoplasm] + 4 Phosphate [cytoplasm] + 4 ADP [cytoplasm] + PAS_chr2-2_0180 [endoplasmic reticulum]. PAS_chr2-2_0180_Post_translation_PSTA_sec_BIP_NEFS_complex, no gene assigned.
- H2O [cytoplasm] + PAS_chr2-2_0180_translocate_3 [cytoplasm] => PAS_chr2-2_0180 [endoplasmic reticulum] + PAS_chr2-2_0180_sp [endoplasmic reticulum]. PAS_chr2-2_0180_Signal peptidase, no gene assigned.
- PAS_chr2-2_0180_sp [endoplasmic reticulum] => PAS_chr2-2_0180_sp [cytoplasm]. PAS_chr2-2_0180_export sp to cytosol, no gene assigned.
- 8 Ubiquitin_for_Transfer [cytoplasm] + PAS_chr2-2_0180_M9_misf_G5 [endoplasmic reticulum] => 8 Ubiquitin [cytoplasm] + PAS_chr2-2_0180_M9_misf_G6 [cytoplasm]. PAS_chr2-2_0180_M9_Survaliancecplx formation of misfoled protein_Yos9p_Hrd1p_Hrd3p, no gene assigned.
- PAS_chr2-2_0180_M9_misf_G6 [cytoplasm] => 2 N-Acetyl-D-glucosamine 1-phosphate [cytoplasm] + 7 D-Mannose [endoplasmic reticulum] + PAS_chr2-2_0180_misfolding [cytoplasm]. PAS chr2-2 0180 M9 ERAD sec Dsk2p Rad23p Png1p Uba1p complex, no gene assigned.
- PAS_chr2-2_0180_M8_COP_coated [endoplasmic reticulum] => PAS_chr2-2_0180_M8_COP_coated [cytoplasm]. PAS_chr2-2_0180_M8_COPII_common_ERGLA_Sec12p_Sar1p_Sec23p_Sec24p_Erv29p COPII formation, no gene assigned.
- H2O [cytoplasm] + GTP [cytoplasm] + PAS_chr2-2_0180_M8_COP_coated [cytoplasm] => H+ [cytoplasm] + Phosphate [cytoplasm] + GDP [cytoplasm] + PAS_chr2-2_0180_M8 [Golgi]. PAS_chr2-2_0180_M8_COPII_common_ERGLA_Ypt1p_Uso1p_Bet3p_Bet5p_Trs20p_Trs23p_Trs31p_Trs33p COPII fusion, no gene assigned.
- 2 H2O [cytoplasm] + 2 GTP [cytoplasm] + PAS_chr2-2_0180_M8_GNG_G4_mature [Golgi] => 2 H+ [cytoplasm] + 2 Phosphate [cytoplasm] + 2 GDP [cytoplasm] + PAS_chr2-2_0180_M8_GNG_G4_mature_COPI_G1 [cytoplasm]. PAS chr2-2 0180 M8 GNG G4 mature GLER COPI formation Arf1p Gea2p Rer1p Erd2p Cop1p Sec26p Sec27p Sec21p Ret2p Sec28p Ret3p, no gene assigned.
- PAS_chr2-2_0180_M8_GNG_G4_mature_COPI_G1 [cytoplasm] => PAS_chr2-2_0180_mature [endoplasmic reticulum]. PAS chr2-2 0180 M8 GNG G4 mature GLER COPI uncoating and fission Rer1p Ret2p Cop1p Sec27p Sec21p Bet1p, no gene assigned.
- 9 H2O [cytoplasm] + 9 ATP [cytoplasm] + PAS_chr2-2_0185_translocate_3 [cytoplasm] => 9 H+ [cytoplasm] + 9 Phosphate [cytoplasm] + 9 ADP [cytoplasm] + PAS_chr2-2_0185 [endoplasmic reticulum]. PAS_chr2-2_0185_Post_translation_PSTA_sec_BIP_NEFS_complex, no gene assigned.
- H2O [cytoplasm] + PAS_chr2-2_0185_translocate_3 [cytoplasm] => PAS_chr2-2_0185 [endoplasmic reticulum] + PAS_chr2-2_0185_sp [endoplasmic reticulum]. PAS_chr2-2_0185_Signal peptidase, no gene assigned.
- PAS_chr2-2_0185_sp [endoplasmic reticulum] => PAS_chr2-2_0185_sp [cytoplasm]. PAS_chr2-2_0185_export sp to cytosol, no gene assigned.
- 8 Ubiquitin_for_Transfer [cytoplasm] + PAS_chr2-2_0185_misf_G5 [endoplasmic reticulum] => 8 Ubiquitin [cytoplasm] + PAS_chr2-2_0185_misf_G6 [cytoplasm]. PAS_chr2-2_0185_ERADM_sec_Sbh1p_Sss1p_Ssh1p_Cdc48p_Ubx2p_Ufd1p_Npl4p_complex, no gene assigned.
- PAS_chr2-2_0185_COP_coated [endoplasmic reticulum] => PAS_chr2-2_0185_COP_coated [cytoplasm]. PAS_chr2-2_0185_COPII_common_ERGLA_Sec12p_Sar1p_Sec23p_Sec24p_Erv29p COPII formation, no gene assigned.
- H2O [cytoplasm] + GTP [cytoplasm] + PAS_chr2-2_0185_COP_coated [cytoplasm] => H+ [cytoplasm] + Phosphate [cytoplasm] + GDP [cytoplasm] + PAS_chr2-2_0185 [Golgi]. PAS_chr2-2_0185_COPII_common_ERGLA_Ypt1p_Uso1p_bug1p_Bet3p_Bet5p_Trs20p_Trs23p_Trs31p_Trs33p COPII fusion, no gene assigned.
- 2 H2O [cytoplasm] + 2 GTP [cytoplasm] + PAS_chr2-2_0185_mature [Golgi] => 2 H+ [cytoplasm] + 2 Phosphate [cytoplasm] + 2 GDP [cytoplasm] + PAS_chr2-2_0185_mature_COPI_G1 [cytoplasm]. PAS chr2-2 0185 mature GLER COPI formation Arf1p Gea2p Rer1p Erd2p Cop1p Sec26p Sec27p Sec21p Ret2p Sec28p Ret3p, no gene assigned.
- PAS_chr2-2_0185_mature_COPI_G1 [cytoplasm] => PAS_chr2-2_0185_mature [endoplasmic reticulum]. PAS chr2-2 0185 mature GLER COPI uncoating and fission Rer1p Ret2p Cop1p Sec27p Sec21p Bet1p, no gene assigned.
- PAS_chr2-2_0185_mature [endoplasmic reticulum] => PAS_chr2-2_0185_folding [endoplasmic reticulum membrane]. PAS_chr2-2_0185_mature_GLER3_final demand, no gene assigned.
- 2 H2O [cytoplasm] + 2 ATP [cytoplasm] + PAS_chr2-2_0210_translocate_3 [cytoplasm] => 2 H+ [cytoplasm] + 2 Phosphate [cytoplasm] + 2 ADP [cytoplasm] + PAS_chr2-2_0210 [endoplasmic reticulum]. PAS_chr2-2_0210_Post_translation_PSTA_sec_BIP_NEFS_complex, no gene assigned.
- H2O [cytoplasm] + PAS_chr2-2_0210_translocate_3 [cytoplasm] => PAS_chr2-2_0210 [endoplasmic reticulum] + PAS_chr2-2_0210_sp [endoplasmic reticulum]. PAS_chr2-2_0210_Signal peptidase, no gene assigned.
- PAS_chr2-2_0210_sp [endoplasmic reticulum] => PAS_chr2-2_0210_sp [cytoplasm]. PAS_chr2-2_0210_export sp to cytosol, no gene assigned.
- 8 Ubiquitin_for_Transfer [cytoplasm] + PAS_chr2-2_0210_misf_G5 [endoplasmic reticulum] => 8 Ubiquitin [cytoplasm] + PAS_chr2-2_0210_misf_G6 [cytoplasm]. PAS_chr2-2_0210_ERADM_sec_Sbh1p_Sss1p_Ssh1p_Cdc48p_Ubx2p_Ufd1p_Npl4p_complex, no gene assigned.
- PAS_chr2-2_0210_COP_coated [endoplasmic reticulum] => PAS_chr2-2_0210_COP_coated [cytoplasm]. PAS_chr2-2_0210_COPII_common_ERGLA_Sec12p_Sar1p_Sec23p_Sec24p_Erv29p COPII formation, no gene assigned.
- H2O [cytoplasm] + GTP [cytoplasm] + PAS_chr2-2_0210_COP_coated [cytoplasm] => H+ [cytoplasm] + Phosphate [cytoplasm] + GDP [cytoplasm] + PAS_chr2-2_0210 [Golgi]. PAS_chr2-2_0210_COPII_common_ERGLA_Ypt1p_Uso1p_bug1p_Bet3p_Bet5p_Trs20p_Trs23p_Trs31p_Trs33p COPII fusion, no gene assigned.
- 2 H2O [cytoplasm] + 2 GTP [cytoplasm] + PAS_chr2-2_0210_mature [Golgi] => 2 H+ [cytoplasm] + 2 Phosphate [cytoplasm] + 2 GDP [cytoplasm] + PAS_chr2-2_0210_mature_COPI_G1 [cytoplasm]. PAS chr2-2 0210 mature GLER COPI formation Arf1p Gea2p Rer1p Erd2p Cop1p Sec26p Sec27p Sec21p Ret2p Sec28p Ret3p, no gene assigned.
- PAS_chr2-2_0210_mature_COPI_G1 [cytoplasm] => PAS_chr2-2_0210_mature [endoplasmic reticulum]. PAS chr2-2 0210 mature GLER COPI uncoating and fission Rer1p Ret2p Cop1p Sec27p Sec21p Bet1p, no gene assigned.
- PAS_chr2-2_0210_mature [endoplasmic reticulum] => PAS_chr2-2_0210_folding [endoplasmic reticulum membrane]. PAS_chr2-2_0210_mature_GLER3_final demand, no gene assigned.
- 4 H2O [cytoplasm] + 4 ATP [cytoplasm] + PAS_chr2-2_0224_translocate_3 [cytoplasm] => 4 H+ [cytoplasm] + 4 Phosphate [cytoplasm] + 4 ADP [cytoplasm] + PAS_chr2-2_0224 [endoplasmic reticulum]. PAS_chr2-2_0224_Post_translation_PSTA_sec_BIP_NEFS_complex, no gene assigned.
- H2O [cytoplasm] + PAS_chr2-2_0224_translocate_3 [cytoplasm] => PAS_chr2-2_0224 [endoplasmic reticulum] + PAS_chr2-2_0224_sp [endoplasmic reticulum]. PAS_chr2-2_0224_Signal peptidase, no gene assigned.
- PAS_chr2-2_0224_sp [endoplasmic reticulum] => PAS_chr2-2_0224_sp [cytoplasm]. PAS_chr2-2_0224_export sp to cytosol, no gene assigned.
- 8 Ubiquitin_for_Transfer [cytoplasm] + PAS_chr2-2_0224_OG_M1_misf_G5 [endoplasmic reticulum] => 8 Ubiquitin [cytoplasm] + PAS_chr2-2_0224_OG_M1_misf_G6 [cytoplasm]. PAS_chr2-2_0224_OG_M1_Survaliancecplx formation of misfoled protein_Yos9p_Hrd1p_Hrd3p, no gene assigned.
- PAS_chr2-2_0224_OG_M1_misf_G6 [cytoplasm] => D-Mannose [endoplasmic reticulum] + PAS_chr2-2_0224_misfolding [cytoplasm]. PAS chr2-2 0224 OG M1 ERAD sec Dsk2p Rad23p Png1p Uba1p complex, no gene assigned.
- PAS_chr2-2_0224_OG_M1_COP_coated [endoplasmic reticulum] => PAS_chr2-2_0224_OG_M1_COP_coated [cytoplasm]. PAS_chr2-2_0224_OG_M1_COPII_common_ERGLA_Sec12p_Sar1p_Sec23p_Sec24p_Erv29p COPII formation, no gene assigned.
- H2O [cytoplasm] + GTP [cytoplasm] + PAS_chr2-2_0224_OG_M1_COP_coated [cytoplasm] => H+ [cytoplasm] + Phosphate [cytoplasm] + GDP [cytoplasm] + PAS_chr2-2_0224_OG_M1 [Golgi]. PAS_chr2-2_0224_OG_M1_COPII_common_ERGLA_Ypt1p_Uso1p_Bet3p_Bet5p_Trs20p_Trs23p_Trs31p_Trs33p COPII fusion, no gene assigned.
- 2 H2O [cytoplasm] + 2 GTP [cytoplasm] + PAS_chr2-2_0224_OG_M1_GOG_G1_mature [Golgi] => 2 H+ [cytoplasm] + 2 Phosphate [cytoplasm] + 2 GDP [cytoplasm] + PAS_chr2-2_0224_OG_M1_GOG_G1_mature_COPI_G1 [cytoplasm]. PAS chr2-2 0224 OG M1 GOG G1 mature GLER COPI formation Arf1p Gea2p Rer1p Erd2p Cop1p Sec26p Sec27p Sec21p Ret2p Sec28p Ret3p, no gene assigned.
- PAS_chr2-2_0224_OG_M1_GOG_G1_mature_COPI_G1 [cytoplasm] => PAS_chr2-2_0224_mature [endoplasmic reticulum]. PAS chr2-2 0224 OG M1 GOG G1 mature GLER COPI uncoating and fission Rer1p Ret2p Cop1p Sec27p Sec21p Bet1p, no gene assigned.
- PAS_chr2-2_0350_translocate_2 [cytoplasm] => PAS_chr2-2_0350 [endoplasmic reticulum]. PAS_chr2-2_0350_Post_translation_PSTB_sec_Get1_Get2_complex, no gene assigned.
- 8 Ubiquitin_for_Transfer [cytoplasm] + PAS_chr2-2_0350_GPI_G6_OG_M1_misf_G5 [endoplasmic reticulum] => 8 Ubiquitin [cytoplasm] + PAS_chr2-2_0350_GPI_G6_OG_M1_misf_G6 [cytoplasm]. PAS_chr2-2_0350_GPI_G6_OG_M1_Survaliancecplx formation of misfoled protein_Yos9p_Hrd1p_Hrd3p, no gene assigned.
- PAS_chr2-2_0350_GPI_G6_OG_M1_misf_G6 [cytoplasm] => D-Mannose [endoplasmic reticulum] + PAS_chr2-2_0350_misfolding [cytoplasm]. PAS chr2-2 0350 GPI G6 OG M1 ERAD sec Dsk2p Rad23p Png1p Uba1p complex, no gene assigned.
- PAS_chr2-2_0350_GPI_G6_OG_M1_GPI_G1_COP [endoplasmic reticulum] => PAS_chr2-2_0350_GPI_G6_OG_M1_GPI_G2_COP [cytoplasm]. PAS_chr2-2_0350_GPI_G6_OG_M1_COPII_GPI_ERGLB_Sec13p_Sec31p_Sec16p_Sed4p_Sec5p_Sec17p COPII formation, no gene assigned.
- H2O [cytoplasm] + GTP [cytoplasm] + PAS_chr2-2_0350_GPI_G6_OG_M1_GPI_G2_COP [cytoplasm] => H+ [cytoplasm] + Phosphate [cytoplasm] + GDP [cytoplasm] + PAS_chr2-2_0350_GPI_G6_OG_M1 [Golgi]. PAS_chr2-2_0350_GPI_G6_OG_M1_COPII_GPI_ERGLB_Ypt1p_Uso1p_Bet3p_Bet5p_Trs20p_Trs23p_Trs31p_Trs33p_complex COPII fusion, no gene assigned.
- 4 H2O [cytoplasm] + 4 GTP [cytoplasm] + PAS_chr2-2_0350_GPI_G6_OG_M1_GOG_G1_mature [Golgi] => 4 H+ [cytoplasm] + 4 Phosphate [cytoplasm] + 4 GDP [cytoplasm] + PAS_chr2-2_0350_folding [vacuolar membrane]. PAS_chr2-2_0350_GPI_G6_OG_M1_GOG_G1_mature_Direct vacuol transit pathway_Apl6p_Aps3p_Apm3p_Apl5p_Vam3p_Clc1p_Chc1p_Arf1p_Swa2p_Vps1p, no gene assigned.
- H2O [cytoplasm] + PAS_chr2-2_0427_translocate_3 [cytoplasm] => PAS_chr2-2_0427 [endoplasmic reticulum] + PAS_chr2-2_0427_sp [endoplasmic reticulum]. PAS_chr2-2_0427 Signal peptidase, no gene assigned.
- PAS_chr2-2_0427_sp [endoplasmic reticulum] => PAS_chr2-2_0427_sp [cytoplasm]. PAS_chr2-2_0427_export sp to cytosol, no gene assigned.
- 8 Ubiquitin_for_Transfer [cytoplasm] + PAS_chr2-2_0427_misf_G5 [endoplasmic reticulum] => 8 Ubiquitin [cytoplasm] + PAS_chr2-2_0427_misf_G6 [cytoplasm]. PAS_chr2-2_0427_ERADM_sec_Sbh1p_Sss1p_Ssh1p_Cdc48p_Ubx2p_Ufd1p_Npl4p_complex, no gene assigned.
- PAS_chr2-2_0427_COP_coated [endoplasmic reticulum] => PAS_chr2-2_0427_COP_coated [cytoplasm]. PAS_chr2-2_0427_COPII_common_ERGLA_Sec12p_Sar1p_Sec23p_Sec24p_Erv29p COPII formation, no gene assigned.
- H2O [cytoplasm] + GTP [cytoplasm] + PAS_chr2-2_0427_COP_coated [cytoplasm] => H+ [cytoplasm] + Phosphate [cytoplasm] + GDP [cytoplasm] + PAS_chr2-2_0427 [Golgi]. PAS_chr2-2_0427_COPII_common_ERGLA_Ypt1p_Uso1p_bug1p_Bet3p_Bet5p_Trs20p_Trs23p_Trs31p_Trs33p COPII fusion, no gene assigned.
- 2 H2O [cytoplasm] + 2 GTP [cytoplasm] + PAS_chr2-2_0427_mature [Golgi] => 2 H+ [cytoplasm] + 2 Phosphate [cytoplasm] + 2 GDP [cytoplasm] + PAS_chr2-2_0427_mature_COPI_G1 [cytoplasm]. PAS chr2-2 0427 mature GLER COPI formation Arf1p Gea2p Rer1p Erd2p Cop1p Sec26p Sec27p Sec21p Ret2p Sec28p Ret3p, no gene assigned.
- PAS_chr2-2_0427_mature_COPI_G1 [cytoplasm] => PAS_chr2-2_0427_mature [endoplasmic reticulum]. PAS chr2-2 0427 mature GLER COPI uncoating and fission Rer1p Ret2p Cop1p Sec27p Sec21p Bet1p, no gene assigned.
- PAS_chr2-2_0427_mature [endoplasmic reticulum] => PAS_chr2-2_0427_folding [endoplasmic reticulum membrane]. PAS_chr2-2_0427_mature_GLER3_final demand, no gene assigned.
- PAS_chr2-2_0445_peptide [cytoplasm] => PAS_chr2-2_0445_peptide [nucleus]. Importing PAS_chr2-2_0445 into n, no gene assigned.
- PAS_chr2-2_0445_subunit [nucleus] => PAS_chr2-2_0445_subunit [cytoplasm]. export PAS_chr2-2_0445 subunit from n, no gene assigned.
- PAS_chr2-2_0445_subunit [nucleus] => PAS_chr2-2_0445_subunit [cytoplasm]. export PAS_chr2-2_0445 subunit from n, no gene assigned.
- 6 H2O [cytoplasm] + 6 ATP [cytoplasm] + PAS_chr2-2_0453_translocate_3 [cytoplasm] => 6 H+ [cytoplasm] + 6 Phosphate [cytoplasm] + 6 ADP [cytoplasm] + PAS_chr2-2_0453 [endoplasmic reticulum]. PAS_chr2-2_0453_Post_translation_PSTA_sec_BIP_NEFS_complex, no gene assigned.
- H2O [cytoplasm] + PAS_chr2-2_0453_translocate_3 [cytoplasm] => PAS_chr2-2_0453 [endoplasmic reticulum] + PAS_chr2-2_0453_sp [endoplasmic reticulum]. PAS_chr2-2_0453_Signal peptidase, no gene assigned.
- PAS_chr2-2_0453_sp [endoplasmic reticulum] => PAS_chr2-2_0453_sp [cytoplasm]. PAS_chr2-2_0453_export sp to cytosol, no gene assigned.
- 8 Ubiquitin_for_Transfer [cytoplasm] + PAS_chr2-2_0453_misf_G5 [endoplasmic reticulum] => 8 Ubiquitin [cytoplasm] + PAS_chr2-2_0453_misf_G6 [cytoplasm]. PAS_chr2-2_0453_Survaliancecplx formation of misfoled protein_Yos9p_Hrd1p_Hrd3p, no gene assigned.
- PAS_chr2-2_0453_COP_coated [endoplasmic reticulum] => PAS_chr2-2_0453_COP_coated [cytoplasm]. PAS_chr2-2_0453_COPII_common_ERGLA_Sec12p_Sar1p_Sec23p_Sec24p_Erv29p COPII formation, no gene assigned.
- H2O [cytoplasm] + GTP [cytoplasm] + PAS_chr2-2_0453_COP_coated [cytoplasm] => H+ [cytoplasm] + Phosphate [cytoplasm] + GDP [cytoplasm] + PAS_chr2-2_0453 [Golgi]. PAS_chr2-2_0453_COPII_common_ERGLA_Ypt1p_Uso1p_bug1p_Bet3p_Bet5p_Trs20p_Trs23p_Trs31p_Trs33p COPII fusion, no gene assigned.
- PAS_chr2-2_0453_mature [Golgi] => PAS_chr2-2_0453_folding [Golgi membrane]. PAS chr2-2 0453 mature transportFromGolgiToOthercompartment, no gene assigned.
- 15 H2O [cytoplasm] + 15 ATP [cytoplasm] + PAS_chr2-2_0475_translocate_3 [cytoplasm] => 15 H+ [cytoplasm] + 15 Phosphate [cytoplasm] + 15 ADP [cytoplasm] + PAS_chr2-2_0475 [endoplasmic reticulum]. PAS_chr2-2_0475_Post_translation_PSTA_sec_BIP_NEFS_complex, no gene assigned.
- H2O [cytoplasm] + PAS_chr2-2_0475_translocate_3 [cytoplasm] => PAS_chr2-2_0475 [endoplasmic reticulum] + PAS_chr2-2_0475_sp [endoplasmic reticulum]. PAS_chr2-2_0475_Signal peptidase, no gene assigned.
- PAS_chr2-2_0475_sp [endoplasmic reticulum] => PAS_chr2-2_0475_sp [cytoplasm]. PAS_chr2-2_0475_export sp to cytosol, no gene assigned.
- 8 Ubiquitin_for_Transfer [cytoplasm] + PAS_chr2-2_0475_misf_G5 [endoplasmic reticulum] => 8 Ubiquitin [cytoplasm] + PAS_chr2-2_0475_misf_G6 [cytoplasm]. PAS_chr2-2_0475_Survaliancecplx formation of misfoled protein_Yos9p_Hrd1p_Hrd3p, no gene assigned.
- PAS_chr2-2_0475_COP_coated [endoplasmic reticulum] => PAS_chr2-2_0475_COP_coated [cytoplasm]. PAS_chr2-2_0475_COPII_common_ERGLA_Sec12p_Sar1p_Sec23p_Sec24p_Erv29p COPII formation, no gene assigned.
- H2O [cytoplasm] + GTP [cytoplasm] + PAS_chr2-2_0475_COP_coated [cytoplasm] => H+ [cytoplasm] + Phosphate [cytoplasm] + GDP [cytoplasm] + PAS_chr2-2_0475 [Golgi]. PAS_chr2-2_0475_COPII_common_ERGLA_Ypt1p_Uso1p_Bet3p_Bet5p_Trs20p_Trs23p_Trs31p_Trs33p COPII fusion, no gene assigned.
- 2 H2O [cytoplasm] + 2 GTP [cytoplasm] + PAS_chr2-2_0475_mature [Golgi] => 2 H+ [cytoplasm] + 2 Phosphate [cytoplasm] + 2 GDP [cytoplasm] + PAS_chr2-2_0475_mature_COPI_G1 [cytoplasm]. PAS chr2-2 0475 mature GLER COPI formation Arf1p Gea2p Rer1p Erd2p Cop1p Sec26p Sec27p Sec21p Ret2p Sec28p Ret3p, no gene assigned.
- PAS_chr2-2_0475_mature_COPI_G1 [cytoplasm] => PAS_chr2-2_0475_mature [endoplasmic reticulum]. PAS chr2-2 0475 mature GLER COPI uncoating and fission Rer1p Ret2p Cop1p Sec27p Sec21p Bet1p, no gene assigned.
- 8 H2O [cytoplasm] + 8 ATP [cytoplasm] + PAS_chr3_0197_translocate_3 [cytoplasm] => 8 H+ [cytoplasm] + 8 Phosphate [cytoplasm] + 8 ADP [cytoplasm] + PAS_chr3_0197 [endoplasmic reticulum]. PAS_chr3_0197_Post_translation_PSTA_sec_BIP_NEFS_complex, no gene assigned.
- H2O [cytoplasm] + PAS_chr3_0197_translocate_3 [cytoplasm] => PAS_chr3_0197 [endoplasmic reticulum] + PAS_chr3_0197_sp [endoplasmic reticulum]. PAS_chr3_0197_Signal peptidase, no gene assigned.
- PAS_chr3_0197_sp [endoplasmic reticulum] => PAS_chr3_0197_sp [cytoplasm]. PAS_chr3_0197_export sp to cytosol, no gene assigned.
- 8 Ubiquitin_for_Transfer [cytoplasm] + PAS_chr3_0197_M9_misf_G5 [endoplasmic reticulum] => 8 Ubiquitin [cytoplasm] + PAS_chr3_0197_M9_misf_G6 [cytoplasm]. PAS chr3 0197 M9 ERADM sec Sbh1p Sss1p Ssh1p Cdc48p Ubx2p Ufd1p Npl4p complex, no gene assigned.
- PAS_chr3_0197_M9_misf_G6 [cytoplasm] => 2 N-Acetyl-D-glucosamine 1-phosphate [cytoplasm] + 7 D-Mannose [endoplasmic reticulum] + PAS_chr3_0197_misfolding [cytoplasm]. PAS chr3 0197 M9 ERAD sec Dsk2p Rad23p Png1p Uba1p complex, no gene assigned.
- PAS_chr3_0197_M8_COP_coated [endoplasmic reticulum] => PAS_chr3_0197_M8_COP_coated [cytoplasm]. PAS_chr3_0197_M8_COPII_common_ERGLA_Sec12p_Sar1p_Sec23p_Sec24p_Erv29p COPII formation, no gene assigned.
- H2O [cytoplasm] + GTP [cytoplasm] + PAS_chr3_0197_M8_COP_coated [cytoplasm] => H+ [cytoplasm] + Phosphate [cytoplasm] + GDP [cytoplasm] + PAS_chr3_0197_M8 [Golgi]. PAS_chr3_0197_M8_COPII_common_ERGLA_Ypt1p_Uso1p_bug1p_Bet3p_Bet5p_Trs20p_Trs23p_Trs31p_Trs33p COPII fusion, no gene assigned.
- 2 H2O [cytoplasm] + 2 GTP [cytoplasm] + PAS_chr3_0197_M8_GNG_G4_mature [Golgi] => 2 H+ [cytoplasm] + 2 Phosphate [cytoplasm] + 2 GDP [cytoplasm] + PAS_chr3_0197_M8_GNG_G4_mature_COPI_G1 [cytoplasm]. PAS chr3 0197 M8 GNG G4 mature GLER COPI formation Arf1p Gea2p Rer1p Erd2p Cop1p Sec26p Sec27p Sec21p Ret2p Sec28p Ret3p, no gene assigned.
- PAS_chr3_0197_M8_GNG_G4_mature_COPI_G1 [cytoplasm] => PAS_chr3_0197_mature [endoplasmic reticulum]. PAS chr3 0197 M8 GNG G4 mature GLER COPI uncoating and fission Rer1p Ret2p Cop1p Sec27p Sec21p Bet1p, no gene assigned.
- PAS_chr3_0197_mature [endoplasmic reticulum] => PAS_chr3_0197_folding [endoplasmic reticulum membrane]. PAS_chr3_0197_M8_GNG_G4_mature_GLER3_final demand, no gene assigned.
- 5 H2O [cytoplasm] + 5 ATP [cytoplasm] + PAS_chr3_0338_translocate_3 [cytoplasm] => 5 H+ [cytoplasm] + 5 Phosphate [cytoplasm] + 5 ADP [cytoplasm] + PAS_chr3_0338 [endoplasmic reticulum]. PAS_chr3_0338_Post_translation_PSTA_sec_BIP_NEFS_complex, no gene assigned.
- H2O [cytoplasm] + PAS_chr3_0338_translocate_3 [cytoplasm] => PAS_chr3_0338 [endoplasmic reticulum] + PAS_chr3_0338_sp [endoplasmic reticulum]. PAS_chr3_0338_Signal peptidase, no gene assigned.
- PAS_chr3_0338_sp [endoplasmic reticulum] => PAS_chr3_0338_sp [cytoplasm]. PAS_chr3_0338_export sp to cytosol, no gene assigned.
- 8 Ubiquitin_for_Transfer [cytoplasm] + PAS_chr3_0338_DSB_M9_misf_G5 [endoplasmic reticulum] => 8 Ubiquitin [cytoplasm] + PAS_chr3_0338_DSB_M9_misf_G6 [cytoplasm]. PAS chr3 0338 DSB M9 ERADM sec Sbh1p Sss1p Ssh1p Cdc48p Ubx2p Ufd1p Npl4p complex, no gene assigned.
- PAS_chr3_0338_DSB_M9_misf_G6 [cytoplasm] => 2 N-Acetyl-D-glucosamine 1-phosphate [cytoplasm] + 7 D-Mannose [endoplasmic reticulum] + PAS_chr3_0338_misfolding [cytoplasm]. PAS chr3 0338 DSB M9 ERAD sec Dsk2p Rad23p Png1p Uba1p complex, no gene assigned.
- PAS_chr3_0338_DSB_M8_COP_coated [endoplasmic reticulum] => PAS_chr3_0338_DSB_M8_COP_coated [cytoplasm]. PAS_chr3_0338_DSB_M8_COPII_common_ERGLA_Sec12p_Sar1p_Sec23p_Sec24p_Erv29p COPII formation, no gene assigned.
- H2O [cytoplasm] + GTP [cytoplasm] + PAS_chr3_0338_DSB_M8_COP_coated [cytoplasm] => H+ [cytoplasm] + Phosphate [cytoplasm] + GDP [cytoplasm] + PAS_chr3_0338_DSB_M8 [Golgi]. PAS_chr3_0338_DSB_M8_COPII_common_ERGLA_Ypt1p_Uso1p_bug1p_Bet3p_Bet5p_Trs20p_Trs23p_Trs31p_Trs33p COPII fusion, no gene assigned.
- 2 H2O [cytoplasm] + 2 GTP [cytoplasm] + PAS_chr3_0338_DSB_M8_GNG_G4_mature [Golgi] => 2 H+ [cytoplasm] + 2 Phosphate [cytoplasm] + 2 GDP [cytoplasm] + PAS_chr3_0338_DSB_M8_GNG_G4_mature_COPI_G1 [cytoplasm]. PAS chr3 0338 DSB M8 GNG G4 mature GLER COPI formation Arf1p Gea2p Rer1p Erd2p Cop1p Sec26p Sec27p Sec21p Ret2p Sec28p Ret3p, no gene assigned.
- PAS_chr3_0338_DSB_M8_GNG_G4_mature_COPI_G1 [cytoplasm] => PAS_chr3_0338_mature [endoplasmic reticulum]. PAS chr3 0338 DSB M8 GNG G4 mature GLER COPI uncoating and fission Rer1p Ret2p Cop1p Sec27p Sec21p Bet1p, no gene assigned.
- PAS_chr3_0338_mature [endoplasmic reticulum] => PAS_chr3_0338_folding [endoplasmic reticulum membrane]. PAS_chr3_0338_DSB_M8_GNG_G4_mature_GLER3_final demand, no gene assigned.
- 9 H2O [cytoplasm] + 9 ATP [cytoplasm] + PAS_chr3_0343_translocate_3 [cytoplasm] => 9 H+ [cytoplasm] + 9 Phosphate [cytoplasm] + 9 ADP [cytoplasm] + PAS_chr3_0343 [endoplasmic reticulum]. PAS_chr3_0343_Post_translation_PSTA_sec_BIP_NEFS_complex, no gene assigned.
- H2O [cytoplasm] + PAS_chr3_0343_translocate_3 [cytoplasm] => PAS_chr3_0343 [endoplasmic reticulum] + PAS_chr3_0343_sp [endoplasmic reticulum]. PAS_chr3_0343_Signal peptidase, no gene assigned.
- PAS_chr3_0343_sp [endoplasmic reticulum] => PAS_chr3_0343_sp [cytoplasm]. PAS_chr3_0343_export sp to cytosol, no gene assigned.
- 8 Ubiquitin_for_Transfer [cytoplasm] + PAS_chr3_0343_DSB_M9_misf_G5 [endoplasmic reticulum] => 8 Ubiquitin [cytoplasm] + PAS_chr3_0343_DSB_M9_misf_G6 [cytoplasm]. PAS_chr3_0343_DSB_M9_Survaliancecplx formation of misfoled protein_Yos9p_Hrd1p_Hrd3p, no gene assigned.
- PAS_chr3_0343_DSB_M9_misf_G6 [cytoplasm] => 4 N-Acetyl-D-glucosamine 1-phosphate [cytoplasm] + 14 D-Mannose [endoplasmic reticulum] + PAS_chr3_0343_misfolding [cytoplasm]. PAS chr3 0343 DSB M9 ERAD sec Dsk2p Rad23p Png1p Uba1p complex, no gene assigned.
- PAS_chr3_0343_DSB_M8_COP_coated [endoplasmic reticulum] => PAS_chr3_0343_DSB_M8_COP_coated [cytoplasm]. PAS_chr3_0343_DSB_M8_COPII_common_ERGLA_Sec12p_Sar1p_Sec23p_Sec24p_Erv29p COPII formation, no gene assigned.
- H2O [cytoplasm] + GTP [cytoplasm] + PAS_chr3_0343_DSB_M8_COP_coated [cytoplasm] => H+ [cytoplasm] + Phosphate [cytoplasm] + GDP [cytoplasm] + PAS_chr3_0343_DSB_M8 [Golgi]. PAS_chr3_0343_DSB_M8_COPII_common_ERGLA_Ypt1p_Uso1p_Bet3p_Bet5p_Trs20p_Trs23p_Trs31p_Trs33p COPII fusion, no gene assigned.
- 2 H2O [cytoplasm] + 2 GTP [cytoplasm] + PAS_chr3_0343_DSB_M8_GNG_G4_mature [Golgi] => 2 H+ [cytoplasm] + 2 Phosphate [cytoplasm] + 2 GDP [cytoplasm] + PAS_chr3_0343_DSB_M8_GNG_G4_mature_COPI_G1 [cytoplasm]. PAS chr3 0343 DSB M8 GNG G4 mature GLER COPI formation Arf1p Gea2p Rer1p Erd2p Cop1p Sec26p Sec27p Sec21p Ret2p Sec28p Ret3p, no gene assigned.
- PAS_chr3_0343_DSB_M8_GNG_G4_mature_COPI_G1 [cytoplasm] => PAS_chr3_0343_mature [endoplasmic reticulum]. PAS chr3 0343 DSB M8 GNG G4 mature GLER COPI uncoating and fission Rer1p Ret2p Cop1p Sec27p Sec21p Bet1p, no gene assigned.
- PAS_chr3_0343_mature [endoplasmic reticulum] => PAS_chr3_0343_folding [endoplasmic reticulum membrane]. PAS_chr3_0343_DSB_M8_GNG_G4_mature_GLER3_final demand, no gene assigned.
- 16 H2O [cytoplasm] + 16 ATP [cytoplasm] + PAS_chr3_0370_translocate_3 [cytoplasm] => 16 H+ [cytoplasm] + 16 Phosphate [cytoplasm] + 16 ADP [cytoplasm] + PAS_chr3_0370 [endoplasmic reticulum]. PAS_chr3_0370_Post_translation_PSTA_sec_BIP_NEFS_complex, no gene assigned.
- H2O [cytoplasm] + PAS_chr3_0370_translocate_3 [cytoplasm] => PAS_chr3_0370 [endoplasmic reticulum] + PAS_chr3_0370_sp [endoplasmic reticulum]. PAS_chr3_0370_Signal peptidase, no gene assigned.
- PAS_chr3_0370_sp [endoplasmic reticulum] => PAS_chr3_0370_sp [cytoplasm]. PAS_chr3_0370_export sp to cytosol, no gene assigned.
- 8 Ubiquitin_for_Transfer [cytoplasm] + PAS_chr3_0370_M9_misf_G5 [endoplasmic reticulum] => 8 Ubiquitin [cytoplasm] + PAS_chr3_0370_M9_misf_G6 [cytoplasm]. PAS_chr3_0370_M9_Survaliancecplx formation of misfoled protein_Yos9p_Hrd1p_Hrd3p, no gene assigned.
- PAS_chr3_0370_M9_misf_G6 [cytoplasm] => 2 N-Acetyl-D-glucosamine 1-phosphate [cytoplasm] + 7 D-Mannose [endoplasmic reticulum] + PAS_chr3_0370_misfolding [cytoplasm]. PAS chr3 0370 M9 ERAD sec Dsk2p Rad23p Png1p Uba1p complex, no gene assigned.
- PAS_chr3_0370_M8_COP_coated [endoplasmic reticulum] => PAS_chr3_0370_M8_COP_coated [cytoplasm]. PAS_chr3_0370_M8_COPII_common_ERGLA_Sec12p_Sar1p_Sec23p_Sec24p_Erv29p COPII formation, no gene assigned.
- H2O [cytoplasm] + GTP [cytoplasm] + PAS_chr3_0370_M8_COP_coated [cytoplasm] => H+ [cytoplasm] + Phosphate [cytoplasm] + GDP [cytoplasm] + PAS_chr3_0370_M8 [Golgi]. PAS_chr3_0370_M8_COPII_common_ERGLA_Ypt1p_Uso1p_bug1p_Bet3p_Bet5p_Trs20p_Trs23p_Trs31p_Trs33p COPII fusion, no gene assigned.
- PAS_chr3_0370_M8_GNG_G4_mature [Golgi] => PAS_chr3_0370_folding [Golgi membrane]. PAS chr3 0370 M8 GNG G4 mature transportFromGolgiToOthercompartment, no gene assigned.
- 12 H2O [cytoplasm] + 12 ATP [cytoplasm] + PAS_chr3_0475_translocate_3 [cytoplasm] => 12 H+ [cytoplasm] + 12 Phosphate [cytoplasm] + 12 ADP [cytoplasm] + PAS_chr3_0475 [endoplasmic reticulum]. PAS_chr3_0475_Post_translation_PSTA_sec_BIP_NEFS_complex, no gene assigned.
- H2O [cytoplasm] + PAS_chr3_0475_translocate_3 [cytoplasm] => PAS_chr3_0475 [endoplasmic reticulum] + PAS_chr3_0475_sp [endoplasmic reticulum]. PAS_chr3_0475_Signal peptidase, no gene assigned.
- PAS_chr3_0475_sp [endoplasmic reticulum] => PAS_chr3_0475_sp [cytoplasm]. PAS_chr3_0475_export sp to cytosol, no gene assigned.
- 8 Ubiquitin_for_Transfer [cytoplasm] + PAS_chr3_0475_M9_misf_G5 [endoplasmic reticulum] => 8 Ubiquitin [cytoplasm] + PAS_chr3_0475_M9_misf_G6 [cytoplasm]. PAS chr3 0475 M9 ERADM sec Sbh1p Sss1p Ssh1p Cdc48p Ubx2p Ufd1p Npl4p complex, no gene assigned.
- PAS_chr3_0475_M9_misf_G6 [cytoplasm] => 2 N-Acetyl-D-glucosamine 1-phosphate [cytoplasm] + 7 D-Mannose [endoplasmic reticulum] + PAS_chr3_0475_misfolding [cytoplasm]. PAS chr3 0475 M9 ERAD sec Dsk2p Rad23p Png1p Uba1p complex, no gene assigned.
- PAS_chr3_0475_M8_COP_coated [endoplasmic reticulum] => PAS_chr3_0475_M8_COP_coated [cytoplasm]. PAS_chr3_0475_M8_COPII_common_ERGLA_Sec12p_Sar1p_Sec23p_Sec24p_Erv29p COPII formation, no gene assigned.
- H2O [cytoplasm] + GTP [cytoplasm] + PAS_chr3_0475_M8_COP_coated [cytoplasm] => H+ [cytoplasm] + Phosphate [cytoplasm] + GDP [cytoplasm] + PAS_chr3_0475_M8 [Golgi]. PAS_chr3_0475_M8_COPII_common_ERGLA_Ypt1p_Uso1p_bug1p_Bet3p_Bet5p_Trs20p_Trs23p_Trs31p_Trs33p COPII fusion, no gene assigned.
- 2 H2O [cytoplasm] + 2 GTP [cytoplasm] + PAS_chr3_0475_M8_GNG_G4_mature [Golgi] => 2 H+ [cytoplasm] + 2 Phosphate [cytoplasm] + 2 GDP [cytoplasm] + PAS_chr3_0475_M8_GNG_G4_mature_COPI_G1 [cytoplasm]. PAS chr3 0475 M8 GNG G4 mature GLER COPI formation Arf1p Gea2p Rer1p Erd2p Cop1p Sec26p Sec27p Sec21p Ret2p Sec28p Ret3p, no gene assigned.
- PAS_chr3_0475_M8_GNG_G4_mature_COPI_G1 [cytoplasm] => PAS_chr3_0475_mature [endoplasmic reticulum]. PAS chr3 0475 M8 GNG G4 mature GLER COPI uncoating and fission Rer1p Ret2p Cop1p Sec27p Sec21p Bet1p, no gene assigned.
- PAS_chr3_0475_mature [endoplasmic reticulum] => PAS_chr3_0475_folding [endoplasmic reticulum membrane]. PAS_chr3_0475_M8_GNG_G4_mature_GLER3_final demand, no gene assigned.
- 12 H2O [cytoplasm] + 12 ATP [cytoplasm] + PAS_chr3_0483_translocate_3 [cytoplasm] => 12 H+ [cytoplasm] + 12 Phosphate [cytoplasm] + 12 ADP [cytoplasm] + PAS_chr3_0483 [endoplasmic reticulum]. PAS_chr3_0483_Post_translation_PSTA_sec_BIP_NEFS_complex, no gene assigned.
- H2O [cytoplasm] + PAS_chr3_0483_translocate_3 [cytoplasm] => PAS_chr3_0483 [endoplasmic reticulum] + PAS_chr3_0483_sp [endoplasmic reticulum]. PAS_chr3_0483_Signal peptidase, no gene assigned.
- PAS_chr3_0483_sp [endoplasmic reticulum] => PAS_chr3_0483_sp [cytoplasm]. PAS_chr3_0483_export sp to cytosol, no gene assigned.
- 8 Ubiquitin_for_Transfer [cytoplasm] + PAS_chr3_0483_M9_misf_G5 [endoplasmic reticulum] => 8 Ubiquitin [cytoplasm] + PAS_chr3_0483_M9_misf_G6 [cytoplasm]. PAS chr3 0483 M9 ERADM sec Sbh1p Sss1p Ssh1p Cdc48p Ubx2p Ufd1p Npl4p complex, no gene assigned.
- PAS_chr3_0483_M9_misf_G6 [cytoplasm] => 2 N-Acetyl-D-glucosamine 1-phosphate [cytoplasm] + 7 D-Mannose [endoplasmic reticulum] + PAS_chr3_0483_misfolding [cytoplasm]. PAS chr3 0483 M9 ERAD sec Dsk2p Rad23p Png1p Uba1p complex, no gene assigned.
- PAS_chr3_0483_M8_COP_coated [endoplasmic reticulum] => PAS_chr3_0483_M8_COP_coated [cytoplasm]. PAS_chr3_0483_M8_COPII_common_ERGLA_Sec12p_Sar1p_Sec23p_Sec24p_Erv29p COPII formation, no gene assigned.
- H2O [cytoplasm] + GTP [cytoplasm] + PAS_chr3_0483_M8_COP_coated [cytoplasm] => H+ [cytoplasm] + Phosphate [cytoplasm] + GDP [cytoplasm] + PAS_chr3_0483_M8 [Golgi]. PAS_chr3_0483_M8_COPII_common_ERGLA_Ypt1p_Uso1p_bug1p_Bet3p_Bet5p_Trs20p_Trs23p_Trs31p_Trs33p COPII fusion, no gene assigned.
- 2 H2O [cytoplasm] + 2 GTP [cytoplasm] + PAS_chr3_0483_M8_GNG_G4_mature [Golgi] => 2 H+ [cytoplasm] + 2 Phosphate [cytoplasm] + 2 GDP [cytoplasm] + PAS_chr3_0483_M8_GNG_G4_mature_COPI_G1 [cytoplasm]. PAS chr3 0483 M8 GNG G4 mature GLER COPI formation Arf1p Gea2p Rer1p Erd2p Cop1p Sec26p Sec27p Sec21p Ret2p Sec28p Ret3p, no gene assigned.
- PAS_chr3_0483_M8_GNG_G4_mature_COPI_G1 [cytoplasm] => PAS_chr3_0483_mature [endoplasmic reticulum]. PAS chr3 0483 M8 GNG G4 mature GLER COPI uncoating and fission Rer1p Ret2p Cop1p Sec27p Sec21p Bet1p, no gene assigned.